PWY-8279 in Faecalibacterium taiwanense
Subsystem of faecalibacterium_taiwanense (brovolia/bacmodel), a genome-scale metabolic model of Faecalibacterium taiwanense. It holds 108 reactions and 8 genes.

- ATP + CoA + Butyrate -> PPi + H+ + AMP + Butyryl-CoA in the cytosol. Butanoate:CoA ligase (AMP-forming) (EC 6.2.1.2, 6.2.1.3), encoded by scaffold1_size448814_120.
- ATP + CoA + Palmitate -> PPi + H+ + AMP + Palmitoyl-CoA in the cytosol. Palmitate:CoA ligase (AMP-forming) (EC 6.2.1.2, 6.2.1.3), encoded by scaffold1_size448814_120.
- ATP + CoA + fa1 -> PPi + AMP + fa1coa in the cytosol. FACOAL140(ISO) (EC 6.2.1.2, 6.2.1.3), encoded by scaffold1_size448814_120.
- ATP + CoA + fa4 -> PPi + AMP + fa4coa in the cytosol. FACOAL150(anteiso) (EC 6.2.1.2, 6.2.1.3), encoded by scaffold1_size448814_120.
- ATP + CoA + fa3 -> PPi + AMP + fa3coa in the cytosol. FACOAL150(ISO) (EC 6.2.1.2, 6.2.1.3), encoded by scaffold1_size448814_120.
- ATP + CoA + fa6 -> PPi + AMP + fa6coa in the cytosol. FACOAL160(ISO) (EC 6.2.1.2, 6.2.1.3), encoded by scaffold1_size448814_120.
- ATP + CoA + fa12 -> PPi + AMP + fa12coa in the cytosol. FACOAL170(anteiso) (EC 6.2.1.2, 6.2.1.3), encoded by scaffold1_size448814_120.
- ATP + CoA + fa11 -> PPi + AMP + fa11coa in the cytosol. FACOAL170(ISO) (EC 6.2.1.2, 6.2.1.3), encoded by scaffold1_size448814_120.
- (R)-3-Hydroxybutanoyl-[acyl-carrier protein] -> H2O + But-2-enoyl-[acyl-carrier protein] in the cytosol. (3R)-3-Hydroxybutanoyl-[acyl-carrier-protein] hydro-lyase (EC 4.2.1.59), no gene assigned.
- H+ + NADPH + But-2-enoyl-[acyl-carrier protein] -> NADP + Butyryl-ACP in the cytosol. Butyryl-[acyl-carrier protein]:malonyl-CoA C-acyltransferase(decarboxylating, oxoacyl- and enoyl-reducing and thioester-hydrolysing) (EC 1.3.1.10, 1.3.1.104, 1.3.1.39), encoded by scaffold2_size492260_162.
- H+ + Butyryl-ACP + Malonyl-acyl-carrierprotein- -> CO2 + 3-Oxohexanoyl-[acp] + ACP in the cytosol. butyryl-[acyl-carrier protein]:malonyl-[acyl-carrier-protein] C-acyltransferase (decarboxylating) (EC 2.3.1.179, 2.3.1.41), encoded by scaffold2_size492260_158 or scaffold2_size492260_163.
- NADP + D-3-Hydroxyhexanoyl-[acp] <-> H+ + NADPH + 3-Oxohexanoyl-[acp] in the cytosol. (3R)-3-Hydroxyhexanoyl-[acyl-carrier-protein]:NADP+ oxidoreductase (EC 1.1.1.100), encoded by scaffold2_size492260_159.
- (R)-3-Hydroxyacyl-[acyl-carrier protein] <-> H2O + But-2-enoyl-[acyl-carrier protein] in the cytosol. 3-hydroxyacyl-[acyl-carrier-protein] dehydratase (n-C4:0) (EC 4.2.1.59), no gene assigned.
- D-3-Hydroxyhexanoyl-[acp] <-> H2O + (2E)-Hexenoyl-[acp] in the cytosol. (3R)-3-Hydroxybutanoyl-[acyl-carrier-protein] hydro-lyase (EC 4.2.1.59), no gene assigned.
- H+ + NADPH + (2E)-Hexenoyl-[acp] -> NADP + Hexanoyl-ACP in the cytosol. Hexanoyl-[acyl-carrier protein]:oxoacyl- and enoyl-reducing and thioester-hydrolysing) (EC 1.3.1.10, 1.3.1.104, 1.3.1.39), encoded by scaffold2_size492260_162.
- H+ + Hexanoyl-ACP + Malonyl-acyl-carrierprotein- -> CO2 + 3-oxooctanoyl-acp + ACP in the cytosol. hexanoyl-[acyl-carrier protein]:malonyl-[acyl-carrier-protein] C-acyltransferase (decarboxylating) (EC 2.3.1.179, 2.3.1.41), encoded by scaffold2_size492260_158 or scaffold2_size492260_163.
- NADP + (R)-3-Hydroxyoctanoyl-[acyl-carrier protein] <-> H+ + NADPH + 3-oxooctanoyl-acp in the cytosol. (3R)-3-Hydroxyoctanoyl-[acyl-carrier-protein]:NADP+ oxidoreductase (EC 1.1.1.100), encoded by scaffold2_size492260_159.
- R-3-hydroxypalmitoyl-acyl-carrierprotein- <-> H2O + (2E)-Hexadecenoyl-[acp] in the cytosol. (3R)-3-Hydroxypalmitoyl-[acyl-carrier-protein] hydro-lyase (EC 4.2.1.59), no gene assigned.
- H+ + NADPH + (2E)-Hexadecenoyl-[acp] -> NADP + hexadecanoyl-acp in the cytosol. Hexadecanoyl-[acyl-carrier protein:malonyl-CoA C-acyltransferase(decarboxylating, oxoacyl- and enoyl-reducing and thioester-hydrolysing) (EC 1.3.1.10, 1.3.1.104, 1.3.1.39), encoded by scaffold2_size492260_162.
- H+ + NADPH + (2E)-Hexadecenoyl-[acp] <-> NADP + Palmitoyl-ACP in the cytosol. trans hexadecenoyl-[acp] reductase (NADPH, B-specific) (EC 1.3.1.10, 1.3.1.104, 1.3.1.39), encoded by scaffold2_size492260_162.
- H+ + Malonyl-acyl-carrierprotein- + Palmitoyl-ACP -> CO2 + ACP + 3-Oxooctadecanoyl-[acyl-carrier protein] in the cytosol. 3-oxoacyl-[acyl-carrier-protein] synthase (n-C18:0) (EC 2.3.1.179, 2.3.1.41), encoded by scaffold2_size492260_158.
- H+ + NADPH + 3-Oxooctadecanoyl-[acyl-carrier protein] <-> NADP + R-3-Hydroxyoctadecanoyl-acyl-carrierprotein- in the cytosol. 3-oxoacyl-[acyl-carrier-protein] reductase (n-C18:0) (EC 1.1.1.100), encoded by scaffold2_size492260_159.
- R-3-Hydroxyoctadecanoyl-acyl-carrierprotein- -> H2O + trans-octadec-2-enoyl-[acyl-carrier protein] in the cytosol. 3-hydroxyacyl-[acyl-carrier-protein] dehydratase (n-C18:0) (EC 4.2.1.59), no gene assigned.
- (R)-3-Hydroxyoctanoyl-[acyl-carrier protein] -> H2O + (2E)-Octenoyl-[acp] in the cytosol. (3R)-3-Hydroxybutanoyl-[acyl-carrier-protein] hydro-lyase (EC 4.2.1.59), no gene assigned.
- H+ + NADPH + (2E)-Octenoyl-[acp] -> NADP + Octanoyl-ACP in the cytosol. Octanoyl-[acyl-carrier protein]:malonyl-CoA C-acyltransferase(decarboxylating, oxoacyl- and enoyl-reducing and thioester-hydrolysing) (EC 1.3.1.10, 1.3.1.104, 1.3.1.39), encoded by scaffold2_size492260_162.
- H+ + Octanoyl-ACP + Malonyl-acyl-carrierprotein- -> CO2 + 3-oxodecanoyl-acp + ACP in the cytosol. Octanoyl-[acyl-carrier protein]:malonyl-[acyl-carrier-protein] C-acyltransferase (decarboxylating) (EC 2.3.1.179, 2.3.1.41), encoded by scaffold2_size492260_158 or scaffold2_size492260_163.
- H+ + NADPH + 3-oxodecanoyl-acp -> NADP + (R)-3-Hydroxydecanoyl-[acyl-carrier protein] in the cytosol. (3R)-3-Hydroxydecanoyl-[acyl-carrier-protein]:NADP+ oxidoreductase (EC 1.1.1.100), encoded by scaffold2_size492260_159.
- (R)-3-Hydroxydecanoyl-[acyl-carrier protein] <-> H2O + (2E)-Decenoyl-[acp] in the cytosol. (3R)-3-Hydroxybutanoyl-[acyl-carrier-protein] hydro-lyase (EC 4.2.1.59), no gene assigned.
- H+ + NADPH + (2E)-Decenoyl-[acp] -> NADP + Decanoyl-ACP in the cytosol. Decanoyl-[acyl-carrier protein]:malonyl-CoA C-acyltransferase(decarboxylating, oxoacyl- and enoyl-reducing and thioester-hydrolysing) (EC 1.3.1.10, 1.3.1.104, 1.3.1.39), encoded by scaffold2_size492260_162.
- H+ + Decanoyl-ACP + Malonyl-acyl-carrierprotein- -> CO2 + 3-oxododecanoyl-acp + ACP in the cytosol. Decanoyl-[acyl-carrier protein]:malonyl-[acyl-carrier-protein] C-acyltransferase (decarboxylating) (EC 2.3.1.179, 2.3.1.41), encoded by scaffold2_size492260_158 or scaffold2_size492260_163.
- NADP + D-3-Hydroxydodecanoyl-[acp] <-> H+ + NADPH + 3-oxododecanoyl-acp in the cytosol. (3R)-3-Hydroxydodecanoyl-[acyl-carrier-protein]:NADP+ oxidoreductase (EC 1.1.1.100), encoded by scaffold2_size492260_159.
- HMA <-> H2O + (2E)-Tetradecenoyl-[acp] in the cytosol. (3R)-3-Hydroxypalmitoyl-[acyl-carrier-protein] hydro-lyase (EC 4.2.1.59), no gene assigned.
- H+ + NADPH + (2E)-Tetradecenoyl-[acp] -> NADP + Myristoyl-ACP in the cytosol. Tetradecanoyl-[acyl-carrier protein]:malonyl-CoA C-acyltransferase(decarboxylating, oxoacyl- and enoyl-reducing and thioester-hydrolysing) (EC 1.3.1.10, 1.3.1.104, 1.3.1.39), encoded by scaffold2_size492260_162.
- H+ + Myristoyl-ACP + Malonyl-acyl-carrierprotein- -> CO2 + 3-oxohexadecanoyl-acp + ACP in the cytosol. Tetradecanoyl-[acyl-carrier protein]:malonyl-[acyl-carrier-protein] C-acyltransferase (decarboxylating) (EC 2.3.1.179, 2.3.1.41), encoded by scaffold2_size492260_158 or scaffold2_size492260_163.
- NADP + R-3-hydroxypalmitoyl-acyl-carrierprotein- <-> H+ + NADPH + 3-oxohexadecanoyl-acp in the cytosol. (3R)-3-Hydroxypalmitoyl-[acyl-carrier-protein]:NADP+ oxidoreductase (EC 1.1.1.100), encoded by scaffold2_size492260_159.
- NADP + (R)-3-Hydroxybutanoyl-[acyl-carrier protein] <-> H+ + NADPH + Acetoacetyl-ACP in the cytosol. (3R)-3-Hydroxybutanoyl-[acyl-carrier protein]:NADP+ oxidoreductase (EC 1.1.1.100), encoded by scaffold2_size492260_159.
- NADP + HMA <-> H+ + NADPH + 3-oxotetradecanoyl-acp in the cytosol. (3R)-3-Hydroxytetradecanoyl-[acyl-carrier-protein]:NADP+ oxidoreductase (EC 1.1.1.100), encoded by scaffold2_size492260_159.
- H+ + Malonyl-acyl-carrierprotein- + Acetyl-ACP -> CO2 + Acetoacetyl-ACP + ACP in the cytosol. Acyl-[acyl-carrier-protein]:malonyl-[acyl-carrier-protein] C-acyltransferase (decarboxylating) (EC 2.3.1.179, 2.3.1.41), encoded by scaffold2_size492260_158 or scaffold2_size492260_163.
- H+ + NADPH + (2E)-Dodecenoyl-[acp] -> NADP + Dodecanoyl-ACP in the cytosol. Dodecanoyl-[acyl-carrier protein]: malonyl-CoA C-acyltransferase(decarboxylating, oxoacyl- and enoyl-reducing and thioester-hydrolysing) (EC 1.3.1.10, 1.3.1.104, 1.3.1.39), encoded by scaffold2_size492260_162.
- H+ + Dodecanoyl-ACP + Malonyl-acyl-carrierprotein- -> CO2 + 3-oxotetradecanoyl-acp + ACP in the cytosol. dodecanoyl-[acyl-carrier-protein]:malonyl-[acyl-carrier-protein] C-acyltransferase (decarboxylating) (EC 2.3.1.179, 2.3.1.41), encoded by scaffold2_size492260_158 or scaffold2_size492260_163.
- H2O + Dodecanoyl-ACP -> H+ + ACP + ddca in the cytosol. Dodecanoyl-[acyl-carrier-protein] hydrolase (EC 3.1.2.21), encoded by scaffold2_size492260_375 or scaffold4_size319973_183 or scaffold4_size319973_290.
- ATP + CoA + ddca -> PPi + H+ + AMP + Lauroyl-CoA in the cytosol. acyl-coenzyme A ligase (EC 6.2.1.2, 6.2.1.3), encoded by scaffold1_size448814_120.
- H+ + NADPH + 4-methyl-3-oxo-hexanoyl-ACP <-> NADP + 4-methyl-3-hydroxy-hexanoyl-ACP in the cytosol. 4-methyl-3-oxo-hexanoyl-ACP:NADP+ oxidoreductase (EC 1.1.1.100), encoded by scaffold2_size492260_159.
- H+ + NADPH + 6-methyl-3-oxo-octanoyl-ACP <-> NADP + 6-methyl-3-hydroxy-octanoyl-ACP in the cytosol. 6-methyl-3-oxo-octanoyl-ACP:NADP+ oxidoreductase (EC 1.1.1.100), encoded by scaffold2_size492260_159.
- H+ + NADPH + 8-methyl-3-oxo-decanoyl-ACP <-> NADP + 8-methyl-3-hydroxy-decanoyl-ACP in the cytosol. 8-methyl-3-oxo-decanoyl-ACP:NADP+ oxidoreductase (EC 1.1.1.100), encoded by scaffold2_size492260_159.
- H+ + NADPH + 10-methyl-3-oxo-dodecanoyl-ACP <-> NADP + 10-methyl-3-hydroxy-dodecanoyl-ACP in the cytosol. 10-methyl-3-oxo-dodecanoyl-ACP:NADP+ oxidoreductase (EC 1.1.1.100), encoded by scaffold2_size492260_159.
- H+ + NADPH + 12-methyl-3-oxo-tetra-decanoyl-ACP <-> NADP + 12-methyl-3-hydroxy-tetra-decanoyl-ACP in the cytosol. 12-methyl-3-oxo-tetra-decanoyl-ACP:NADP+ oxidoreductase (EC 1.1.1.100), encoded by scaffold2_size492260_159.
- H+ + NADPH + 14-methyl-3-oxo-hexa-decanoyl-ACP <-> NADP + 14-methyl-3-hydroxy-hexa-decanoyl-ACP in the cytosol. 14-methyl-3-oxo-hexa-decanoyl-ACP:NADP+ oxidoreductase (EC 1.1.1.100), encoded by scaffold2_size492260_159.
- H+ + NADPH + 5-methyl-3-oxo-hexanoyl-ACP <-> NADP + 5-methyl-3-hydroxy-hexanoyl-ACP in the cytosol. 5-methyl-3-oxo-hexanoyl-ACP:NADP+ oxidoreductase (EC 1.1.1.100), encoded by scaffold2_size492260_159.
- H+ + NADPH + 7-methyl-3-oxo-octanoyl-ACP <-> NADP + 7-methyl-3-hydroxy-octanoyl-ACP in the cytosol. 7-methyl-3-oxo-octanoyl-ACP:NADP+ oxidoreductase (EC 1.1.1.100), encoded by scaffold2_size492260_159.
- H+ + NADPH + 9-methyl-3-oxo-decanoyl-ACP <-> NADP + 9-methyl-3-hydroxy-decanoyl-ACP in the cytosol. 9-methyl-3-oxo-decanoyl-ACP:NADP+ oxidoreductase (EC 1.1.1.100), encoded by scaffold2_size492260_159.
- H+ + NADPH + 11-methyl-3-oxo-dodecanoyl-ACP <-> NADP + 11-methyl-3-hydroxy-dodecanoyl-ACP in the cytosol. 11-methyl-3-oxo-dodecanoyl-ACP:NADP+ oxidoreductase (EC 1.1.1.100), encoded by scaffold2_size492260_159.
- H+ + NADPH + 13-methyl-3-oxo-tetra-decanoyl-ACP <-> NADP + 13-methyl-3-hydroxy-tetra-decanoyl-ACP in the cytosol. 13-methyl-3-oxo-tetra-decanoyl-ACP:NADP+ oxidoreductase (EC 1.1.1.100), encoded by scaffold2_size492260_159.
- H+ + NADPH + 15-methyl-3-oxo-hexa-decanoyl-ACP <-> NADP + 15-methyl-3-hydroxy-hexa-decanoyl-ACP in the cytosol. 15-methyl-3-oxo-hexa-decanoyl-ACP:NADP+ oxidoreductase (EC 1.1.1.100), encoded by scaffold2_size492260_159.
- H+ + NADPH + 4-methyl-3-oxo-pentanoyl-ACP <-> NADP + 4-methyl-3-hydroxy-pentanoyl-ACP in the cytosol. 4-methyl-3-oxo-pentanoyl-ACP:NADP+ oxidoreductase (EC 1.1.1.100), encoded by scaffold2_size492260_159.
- H+ + NADPH + 6-methyl-3-oxo-heptanoyl-ACP <-> NADP + 6-methyl-3-hydroxy-heptanoyl-ACP in the cytosol. 6-methyl-3-oxo-heptanoyl-ACP:NADP+ oxidoreductase (EC 1.1.1.100), encoded by scaffold2_size492260_159.
- H+ + NADPH + 8-methyl-3-oxo-nonanoyl-ACP <-> NADP + 8-methyl-3-hydroxy-nonanoyl-ACP in the cytosol. 8-methyl-3-oxo-nonanoyl-ACP:NADP+ oxidoreductase (EC 1.1.1.100), encoded by scaffold2_size492260_159.
- H+ + NADPH + 10-methyl-3-oxo-undecanoyl-ACP <-> NADP + 10-methyl-3-hydroxy-undecanoyl-ACP in the cytosol. 10-methyl-3-oxo-undecanoyl-ACP:NADP+ oxidoreductase (EC 1.1.1.100), encoded by scaffold2_size492260_159.
- H+ + NADPH + 12-methyl-3-oxo-tridecanoyl-ACP <-> NADP + 12-methyl-3-hydroxy-tridecanoyl-ACP in the cytosol. 12-methyl-3-oxo-tridecanoyl-ACP:NADP+ oxidoreductase (EC 1.1.1.100), encoded by scaffold2_size492260_159.
- H+ + NADPH + 14-methyl-3-oxo-pentadecanoyl-ACP <-> NADP + 14-methyl-3-hydroxy-pentadecanoyl-ACP in the cytosol. 14-methyl-3-oxo-pentadecanoyl-ACP:NADP+ oxidoreductase (EC 1.1.1.100), encoded by scaffold2_size492260_159.
- H+ + NADPH + 3-Oxooctodecanoyl-ACP <-> NADP + 3-Hydroxyoctodecanoyl-ACP in the cytosol. 3-Hydroxyoctodecanoyl-ACP:NADP+ oxidoreductase (EC 1.1.1.100), encoded by scaffold2_size492260_159.
- ATP + CoA + Myristic acid -> PPi + H+ + AMP + Myristoyl-CoA in the cytosol. acyl-coenzyme A ligase (EC 6.2.1.2, 6.2.1.3), encoded by scaffold1_size448814_120.
- H+ + NADPH + trans-2,3-Dehydroacyl-[acyl-carrier protein] -> NADP + Acyl-[acyl-carrier protein] in the cytosol. Acyl-[acyl-carrier protein]:NADP+ oxidoreductase (A-specific) (EC 1.3.1.10, 1.3.1.104, 1.3.1.39), encoded by scaffold2_size492260_162.
- R-3-hydroxypalmitoyl-acyl-carrierprotein- <-> H2O + 2-Hexadecenoyl-[acyl-carrier protein] in the cytosol. (3R)-3-Hydroxypalmitoyl-[acyl-carrier protein] hydro-lyase (EC 4.2.1.59), no gene assigned.
- H+ + Malonyl-acyl-carrierprotein- + cis-dec-3-enoyl-[acyl-carrier protein] -> CO2 + ACP + 3-oxo-cis-dodec-5-enoyl-[acyl-carrier protein] in the cytosol. 3-oxoacyl-[acyl-carrier-protein] synthase (n-C12:1) (EC 2.3.1.179, 2.3.1.41), encoded by scaffold2_size492260_158.
- H+ + NADPH + 3-oxo-cis-dodec-5-enoyl-[acyl-carrier protein] <-> NADP + (R)-3-hydroxy-cis-dodec-5-enoyl-[acyl-carrier protein] in the cytosol. 3-oxoacyl-[acyl-carrier-protein] reductase (n-C12:1) (EC 1.1.1.100), encoded by scaffold2_size492260_159.
- (R)-3-hydroxy-cis-dodec-5-enoyl-[acyl-carrier protein] -> H2O + trans-3-cis-5-dodecenoyl-[acyl-carrier protein] in the cytosol. 3-hydroxyacyl-[acyl-carrier-protein] dehydratase (n-C12:1) (EC 4.2.1.59), no gene assigned.
- H+ + NADPH + trans-3-cis-5-dodecenoyl-[acyl-carrier protein] <-> NADP + cis-dodec-5-enoyl-[acyl-carrier protein] in the cytosol. enoyl-[acyl-carrier-protein] reductase (NADPH) (n-C12:1) (EC 1.3.1.10, 1.3.1.104, 1.3.1.39), encoded by scaffold2_size492260_162.
- H+ + Malonyl-acyl-carrierprotein- + cis-dodec-5-enoyl-[acyl-carrier protein] -> CO2 + ACP + 3-oxo-cis-myristol-7-eoyl-[acyl-carrier protein] in the cytosol. 3-oxoacyl-[acyl-carrier-protein] synthase (n-C14:1) (EC 2.3.1.179, 2.3.1.41), encoded by scaffold2_size492260_158.
- H+ + NADPH + 3-oxo-cis-myristol-7-eoyl-[acyl-carrier protein] <-> NADP + (R)-3-hydroxy-cis-myristol-7-eoyl-[acyl-carrier protein] in the cytosol. 3-oxoacyl-[acyl-carrier-protein] reductase (n-C14:1) (EC 1.1.1.100), encoded by scaffold2_size492260_159.
- (R)-3-hydroxy-cis-myristol-7-eoyl-[acyl-carrier protein] -> H2O + trans-3-cis-7-myristoleoyl-[acyl-carrier protein] in the cytosol. 3-hydroxyacyl-[acyl-carrier-protein] dehydratase (n-C14:1) (EC 4.2.1.59), no gene assigned.
- H+ + NADPH + trans-3-cis-7-myristoleoyl-[acyl-carrier protein] <-> NADP + Tetradecenoyl-ACP in the cytosol. enoyl-[acyl-carrier-protein] reductase (NADPH) (n-C14:1) (EC 1.3.1.10, 1.3.1.104, 1.3.1.39), encoded by scaffold2_size492260_162.
- H+ + Malonyl-acyl-carrierprotein- + Tetradecenoyl-ACP -> CO2 + ACP + 3-oxo-cis-palm-9-eoyl-[acyl-carrier protein] in the cytosol. 3-oxoacyl-[acyl-carrier-protein] synthase (n-C16:1) (EC 2.3.1.179, 2.3.1.41), encoded by scaffold2_size492260_158.
- H+ + NADPH + 3-oxo-cis-palm-9-eoyl-[acyl-carrier protein] <-> NADP + (R)-3-hydroxy-cis-palm-9-eoyl-[acyl-carrier protein] in the cytosol. 3-oxoacyl-[acyl-carrier-protein] reductase (n-C16:1) (EC 1.1.1.100), encoded by scaffold2_size492260_159.
- (R)-3-hydroxy-cis-palm-9-eoyl-[acyl-carrier protein] -> H2O + trans-3-cis-9-palmitoleoyl-[acyl-carrier protein] in the cytosol. 3-hydroxyacyl-[acyl-carrier-protein] dehydratase (n-C16:1) (EC 4.2.1.59), no gene assigned.
- H+ + NADPH + trans-3-cis-9-palmitoleoyl-[acyl-carrier protein] <-> NADP + Hexadecenoyl-ACP in the cytosol. enoyl-[acyl-carrier-protein] reductase (NADPH) (n-C16:1) (EC 1.3.1.10, 1.3.1.104, 1.3.1.39), encoded by scaffold2_size492260_162.
- H+ + Malonyl-acyl-carrierprotein- + Hexadecenoyl-ACP -> CO2 + ACP + 3-oxo-cis-vacc-11-enoyl-[acyl-carrier protein] in the cytosol. 3-oxoacyl-[acyl-carrier-protein] synthase (n-C18:1) (EC 2.3.1.179, 2.3.1.41), encoded by scaffold2_size492260_158.
- H+ + NADPH + 3-oxo-cis-vacc-11-enoyl-[acyl-carrier protein] <-> NADP + (R)-3-hydroxy-cis-vacc-11-enoyl-[acyl-carrier protein] in the cytosol. 3-oxoacyl-[acyl-carrier-protein] reductase (n-C18:1) (EC 1.1.1.100), encoded by scaffold2_size492260_159.
- (R)-3-hydroxy-cis-vacc-11-enoyl-[acyl-carrier protein] -> H2O + trans-3-cis-11-vacceoyl-[acyl-carrier protein] in the cytosol. 3-hydroxyacyl-[acyl-carrier-protein] dehydratase (n-C18:1) (EC 4.2.1.59), no gene assigned.
- H+ + NADPH + trans-3-cis-11-vacceoyl-[acyl-carrier protein] <-> NADP + Octadecenoyl-ACP in the cytosol. enoyl-[acyl-carrier-protein] reductase (NADPH) (n-C18:1) (EC 1.3.1.10, 1.3.1.104, 1.3.1.39), encoded by scaffold2_size492260_162.
- ATP [cytosol] + CoA [cytosol] + H+ [extracellular space] + Decanoate [extracellular space] -> PPi [cytosol] + 2 H+ [cytosol] + AMP [cytosol] + Decanoyl-CoA [cytosol]. fatty-acid-CoA ligase (decanoate transport via vectoral Co-A coupling) (EC 6.2.1.2, 6.2.1.3), encoded by scaffold1_size448814_120.
- ATP [cytosol] + CoA [cytosol] + H+ [extracellular space] + ddca [extracellular space] -> PPi [cytosol] + 2 H+ [cytosol] + AMP [cytosol] + Lauroyl-CoA [cytosol]. fatty-acid-CoA ligase (dodecanoate transport via vectoral Co-A coupling) (EC 6.2.1.2, 6.2.1.3), encoded by scaffold1_size448814_120.
- ATP [cytosol] + CoA [cytosol] + H+ [extracellular space] + Myristic acid [extracellular space] -> PPi [cytosol] + 2 H+ [cytosol] + AMP [cytosol] + Myristoyl-CoA [cytosol]. fatty-acid-CoA ligase (tetradecanoate transport via vectoral Co-A coupling) (EC 6.2.1.2, 6.2.1.3), encoded by scaffold1_size448814_120.
- ATP [cytosol] + CoA [cytosol] + H+ [extracellular space] + tetradecenoate [extracellular space] -> PPi [cytosol] + H+ [cytosol] + AMP [cytosol] + Tetradecenoyl-CoA [cytosol]. fatty-acid-CoA ligase (tetradecenoate transport via vectoral Co-A coupling) (EC 6.2.1.2, 6.2.1.3), encoded by scaffold1_size448814_120.
- ATP [cytosol] + CoA [cytosol] + H+ [extracellular space] + Palmitate [extracellular space] -> PPi [cytosol] + 2 H+ [cytosol] + AMP [cytosol] + Palmitoyl-CoA [cytosol]. fatty-acid-CoA ligase (hexadecanoate transport via vectoral Co-A coupling) (EC 6.2.1.2, 6.2.1.3), encoded by scaffold1_size448814_120.
- ATP [cytosol] + CoA [cytosol] + H+ [extracellular space] + hexadecenoate [extracellular space] -> PPi [cytosol] + H+ [cytosol] + AMP [cytosol] + Hexadecenoyl-CoA [cytosol]. fatty-acid-CoA ligase (hexadecenoate transport via vectoral Co-A coupling) (EC 6.2.1.2, 6.2.1.3), encoded by scaffold1_size448814_120.
- ATP [cytosol] + CoA [cytosol] + H+ [extracellular space] + ocdca [extracellular space] -> PPi [cytosol] + 2 H+ [cytosol] + AMP [cytosol] + strcoa [cytosol]. fatty-acid-CoA ligase (octadecanoate transport via vectoral Co-A coupling) (EC 6.2.1.2, 6.2.1.3), encoded by scaffold1_size448814_120.
- ATP [cytosol] + CoA [cytosol] + H+ [extracellular space] + octadecenoate [extracellular space] -> PPi [cytosol] + H+ [cytosol] + AMP [cytosol] + Octadecenoyl-CoA [cytosol]. fatty-acid-CoA ligase (octadecenoate transport via vectoral Co-A coupling) (EC 6.2.1.2, 6.2.1.3), encoded by scaffold1_size448814_120.
- ATP [cytosol] + CoA [cytosol] + H+ [extracellular space] + Hexanoate [extracellular space] -> PPi [cytosol] + 2 H+ [cytosol] + AMP [cytosol] + Hexanoyl-CoA [cytosol]. fatty-acid-CoA ligase (hexanoate transport via vectoral Co-A coupling) (EC 6.2.1.2, 6.2.1.3), encoded by scaffold1_size448814_120.
- ATP [cytosol] + CoA [cytosol] + H+ [extracellular space] + octanoate [extracellular space] -> PPi [cytosol] + 2 H+ [cytosol] + AMP [cytosol] + Octanoyl-CoA [cytosol]. fatty-acid-CoA ligase (octanoate transport via vectoral Co-A coupling) (EC 6.2.1.2, 6.2.1.3), encoded by scaffold1_size448814_120.
- ATP + CoA + octanoate -> PPi + H+ + AMP + Octanoyl-CoA in the cytosol. octanoyl-CoA ligase (EC 6.2.1.2, 6.2.1.3), encoded by scaffold1_size448814_120.
- ATP + CoA + octadecynoate -> PPi + AMP + Octadecynoyl-CoA in the cytosol. fatty-acid--CoA ligase (octadecynoate) (EC 6.2.1.2, 6.2.1.3), encoded by scaffold1_size448814_120.
- ATP + CoA + ocdca -> PPi + H+ + AMP + strcoa in the cytosol. acyl-coenzyme A ligase (EC 6.2.1.2, 6.2.1.3), encoded by scaffold1_size448814_120.
- ATP + CoA + Decanoate -> PPi + H+ + AMP + Decanoyl-CoA in the cytosol. fatty-acid--CoA ligase (decanoate), peroxisomal (EC 6.2.1.2, 6.2.1.3), encoded by scaffold1_size448814_120.
- ATP + CoA + Fatty acid (Iso-C16:1) <-> PPi + H+ + AMP + Iso-C16:1 CoA in the cytosol. fatty-acid--CoA ligase (Iso-C16:1) (EC 6.2.1.2, 6.2.1.3), encoded by scaffold1_size448814_120.
- ATP + CoA + Fatty acid (Anteiso-C17:1) <-> PPi + H+ + AMP + Anteiso-C17:1 CoA in the cytosol. fatty-acid--CoA ligase (anteiso-C17:1) (EC 6.2.1.2, 6.2.1.3), encoded by scaffold1_size448814_120.
- ATP + CoA + Fatty acid (Iso-C17:1) <-> PPi + H+ + AMP + Iso-C17:1 CoA in the cytosol. fatty-acid--CoA ligase (Iso-C17:1) (EC 6.2.1.2, 6.2.1.3), encoded by scaffold1_size448814_120.
- ATP + CoA + fa1 -> PPi + AMP + Iso-C14:0 CoA in the cytosol. fatty-acid--CoA ligase (Iso-C14:0) (EC 6.2.1.2, 6.2.1.3), encoded by scaffold1_size448814_120.
- ATP + CoA + fa4 -> PPi + AMP + Anteiso-C15:0 CoA in the cytosol. fatty-acid--CoA ligase (anteiso-C15:0) (EC 6.2.1.2, 6.2.1.3), encoded by scaffold1_size448814_120.
- ATP + CoA + fa3 -> PPi + AMP + Iso-C15:0 CoA in the cytosol. fatty-acid--CoA ligase (Iso-C15:0) (EC 6.2.1.2, 6.2.1.3), encoded by scaffold1_size448814_120.
- ATP + CoA + fa6 -> PPi + AMP + Iso-C16:0 CoA in the cytosol. fatty-acid--CoA ligase (Iso-C16:0) (EC 6.2.1.2, 6.2.1.3), encoded by scaffold1_size448814_120.
- ATP + CoA + fa11 -> PPi + AMP + Iso-C17:0 CoA in the cytosol. fatty-acid--CoA ligase (Iso-C17:0) (EC 6.2.1.2, 6.2.1.3), encoded by scaffold1_size448814_120.
- ATP + CoA + Oleate -> PPi + H+ + AMP + cis-octadec-9-enoyl-coa in the cytosol. acyl coa transferase (c18:1(c9)) (EC 6.2.1.2, 6.2.1.3), encoded by scaffold1_size448814_120.
- 12 H+ + 8 NADPH + 4 Malonyl-acyl-carrierprotein- + Iso-C6:0 ACP -> 4 H2O + 4 CO2 + 8 NADP + 4 ACP + Iso-C14:0 ACP in the cytosol. b-ketoacyl synthetase (Iso-C14:0) (EC 2.3.1.179, 2.3.1.41), encoded by scaffold2_size492260_158.
- 12 H+ + 8 NADPH + 4 Malonyl-acyl-carrierprotein- + Iso-C7:0 ACP -> 4 H2O + 4 CO2 + 8 NADP + 4 ACP + iso-C15:0 ACP in the cytosol. b-ketoacyl synthetase (Iso-C15:0) (EC 2.3.1.179, 2.3.1.41), encoded by scaffold2_size492260_158.
- 15 H+ + 10 NADPH + 5 Malonyl-acyl-carrierprotein- + Fatty Acid (n-C5:0 ACP) -> 5 H2O + 5 CO2 + 10 NADP + 5 ACP + pentadecanoyl-ACP (n-C15:0ACP) in the cytosol. b-ketoacyl synthetase (C15:0) (EC 2.3.1.179, 2.3.1.41), encoded by scaffold2_size492260_158.
- 15 H+ + 10 NADPH + 5 Malonyl-acyl-carrierprotein- + Iso-C6:0 ACP -> 5 H2O + 5 CO2 + 10 NADP + 5 ACP + Iso-C16:0 ACP in the cytosol. b-ketoacyl synthetase (Iso-C16:0) (EC 2.3.1.179, 2.3.1.41), encoded by scaffold2_size492260_158.
- 18 H+ + 12 NADPH + 6 Malonyl-acyl-carrierprotein- + Fatty Acid (n-C5:0 ACP) -> 6 H2O + 6 CO2 + 12 NADP + 6 ACP + heptadecanoyl-ACP (n-C17:0ACP) in the cytosol. b-ketoacyl synthetase (C17:0) (EC 2.3.1.179, 2.3.1.41), encoded by scaffold2_size492260_158.

Genes: scaffold1_size448814_120, scaffold2_size492260_159, scaffold2_size492260_158, scaffold2_size492260_163, scaffold2_size492260_162, scaffold2_size492260_375, scaffold4_size319973_183, scaffold4_size319973_290